BP (cumbof/muODE): stearate biosynthesis II (bacteria and plants)
Organism: an organism or community that the file does not name
65 reactions and 6 genes.

1. Butanoate:CoA ligase (AMP-forming) (rxn00873_c0), EC 6.2.1.2, 6.2.1.3
   ATP + CoA + Butyrate => H+ + AMP + PPi + Butyryl-CoA  (cytosol)
   Genes: ABXX02000003_1_138 or ABXX02000003_1_200 or ABXX02000003_1_322 or ABXX02000005_1_97

2. Palmitate:CoA ligase (AMP-forming) (rxn00947_c0), EC 6.2.1.2, 6.2.1.3
   ATP + CoA + Palmitate => H+ + AMP + PPi + Palmitoyl-CoA  (cytosol)
   Genes: ABXX02000003_1_138 or ABXX02000003_1_200 or ABXX02000003_1_322 or ABXX02000005_1_97

3. FACOAL140(ISO) (rxn05247_c0), EC 6.2.1.2, 6.2.1.3
   ATP + CoA + fa1 => AMP + PPi + fa1coa  (cytosol)
   Genes: ABXX02000003_1_138 or ABXX02000003_1_200 or ABXX02000003_1_322 or ABXX02000005_1_97

4. FACOAL150(anteiso) (rxn05248_c0), EC 6.2.1.2, 6.2.1.3
   ATP + CoA + fa4 => AMP + PPi + fa4coa  (cytosol)
   Genes: ABXX02000003_1_138 or ABXX02000003_1_200 or ABXX02000003_1_322 or ABXX02000005_1_97

5. FACOAL150(ISO) (rxn05249_c0), EC 6.2.1.2, 6.2.1.3
   ATP + CoA + fa3 => AMP + PPi + fa3coa  (cytosol)
   Genes: ABXX02000003_1_138 or ABXX02000003_1_200 or ABXX02000003_1_322 or ABXX02000005_1_97

6. FACOAL160(ISO) (rxn05250_c0), EC 6.2.1.2, 6.2.1.3
   ATP + CoA + fa6 => AMP + PPi + fa6coa  (cytosol)
   Genes: ABXX02000003_1_138 or ABXX02000003_1_200 or ABXX02000003_1_322 or ABXX02000005_1_97

7. FACOAL170(anteiso) (rxn05251_c0), EC 6.2.1.2, 6.2.1.3
   ATP + CoA + fa12 => AMP + PPi + fa12coa  (cytosol)
   Genes: ABXX02000003_1_138 or ABXX02000003_1_200 or ABXX02000003_1_322 or ABXX02000005_1_97

8. FACOAL170(ISO) (rxn05252_c0), EC 6.2.1.2, 6.2.1.3
   ATP + CoA + fa11 => AMP + PPi + fa11coa  (cytosol)
   Genes: ABXX02000003_1_138 or ABXX02000003_1_200 or ABXX02000003_1_322 or ABXX02000005_1_97

9. Butyryl-[acyl-carrier protein]:malonyl-CoA C-acyltransferase(decarboxylating, oxoacyl- and enoyl-reducing) (rxn05322_c0), EC 2.3.1.85, 2.3.1.86
   H+ + NADH + But-2-enoyl-[acyl-carrier protein] => NAD + Butyryl-ACP  (cytosol)
   Genes: ABXX02000001_1_355 or ABXX02000003_1_138 or ABXX02000003_1_200 or ABXX02000003_1_322 or ABXX02000005_1_97

10. butyryl-[acyl-carrier protein]:malonyl-[acyl-carrier-protein] C-acyltransferase (decarboxylating) (rxn05346_c0), EC 2.3.1.85, 2.3.1.86
   H+ + Butyryl-ACP + Malonyl-acyl-carrierprotein- => CO2 + 3-Oxohexanoyl-[acp] + ACP  (cytosol)
   Genes: ABXX02000003_1_138 or ABXX02000003_1_200 or ABXX02000003_1_322 or ABXX02000005_1_97

11. (3R)-3-Hydroxyhexanoyl-[acyl-carrier-protein]:NADP+ oxidoreductase (rxn05337_c0), EC 2.3.1.85, 2.3.1.86
   NADP + D-3-Hydroxyhexanoyl-[acp] <=> H+ + NADPH + 3-Oxohexanoyl-[acp]  (cytosol)
   Genes: ABXX02000001_1_355 or ABXX02000003_1_138 or ABXX02000003_1_200 or ABXX02000003_1_322 or ABXX02000005_1_97

12. Dodecanoyl-[acyl-carrier protein]:malonyl-CoA C-acyltransferase(decarboxylating, oxoacyl- and enoyl-reducing) (rxn05324_c0), EC 2.3.1.85, 2.3.1.86
   H+ + NADH + (2E)-Dodecenoyl-[acp] => NAD + Dodecanoyl-ACP  (cytosol)
   Genes: ABXX02000001_1_355 or ABXX02000003_1_138 or ABXX02000003_1_200 or ABXX02000003_1_322 or ABXX02000005_1_97

13. dodecanoyl-[acyl-carrier-protein]:malonyl-[acyl-carrier-protein] C-acyltransferase (decarboxylating) (rxn05345_c0), EC 2.3.1.85, 2.3.1.86
   H+ + Dodecanoyl-ACP + Malonyl-acyl-carrierprotein- => CO2 + 3-oxotetradecanoyl-acp + ACP  (cytosol)
   Genes: ABXX02000003_1_138 or ABXX02000003_1_200 or ABXX02000003_1_322 or ABXX02000005_1_97

14. (3R)-3-Hydroxytetradecanoyl-[acyl-carrier-protein]:NADP+ oxidoreductase (rxn05342_c0), EC 2.3.1.85, 2.3.1.86
   NADP + HMA <=> H+ + NADPH + 3-oxotetradecanoyl-acp  (cytosol)
   Genes: ABXX02000001_1_355 or ABXX02000003_1_138 or ABXX02000003_1_200 or ABXX02000003_1_322 or ABXX02000005_1_97

15. Dodecanoyl-[acyl-carrier-protein] hydrolase (rxn06556_c0), EC 3.1.2.21
   H2O + Dodecanoyl-ACP => H+ + ACP + ddca  (cytosol)
   Genes: ABXX02000002_1_415

16. acyl-coenzyme A ligase (rxn09452_c0), EC 6.2.1.2, 6.2.1.3
   ATP + CoA + ddca => H+ + AMP + PPi + Lauroyl-CoA  (cytosol)
   Genes: ABXX02000003_1_138 or ABXX02000003_1_200 or ABXX02000003_1_322 or ABXX02000005_1_97

17. (3R)-3-Hydroxybutanoyl-[acyl-carrier-protein] hydro-lyase (rxn05330_c0), EC 2.3.1.85, 2.3.1.86
   D-3-Hydroxyhexanoyl-[acp] <=> H2O + (2E)-Hexenoyl-[acp]  (cytosol)
   Genes: ABXX02000001_1_355 or ABXX02000003_1_138 or ABXX02000003_1_200 or ABXX02000003_1_322 or ABXX02000005_1_97

18. Hexanoyl-[acyl-carrier protein]:malonyl-CoA C-acyltransferase(decarboxylating, oxoacyl- and enoyl-reducing) (rxn05326_c0), EC 2.3.1.85, 2.3.1.86
   H+ + NADH + (2E)-Hexenoyl-[acp] => NAD + Hexanoyl-ACP  (cytosol)
   Genes: ABXX02000001_1_355 or ABXX02000003_1_138 or ABXX02000003_1_200 or ABXX02000003_1_322 or ABXX02000005_1_97

19. hexanoyl-[acyl-carrier protein]:malonyl-[acyl-carrier-protein] C-acyltransferase (decarboxylating) (rxn05350_c0), EC 2.3.1.85, 2.3.1.86
   H+ + Hexanoyl-ACP + Malonyl-acyl-carrierprotein- => CO2 + 3-oxooctanoyl-acp + ACP  (cytosol)
   Genes: ABXX02000003_1_138 or ABXX02000003_1_200 or ABXX02000003_1_322 or ABXX02000005_1_97

20. (3R)-3-Hydroxyoctanoyl-[acyl-carrier-protein]:NADP+ oxidoreductase (rxn05341_c0), EC 2.3.1.85, 2.3.1.86
   NADP + (R)-3-Hydroxyoctanoyl-[acyl-carrier protein] <=> H+ + NADPH + 3-oxooctanoyl-acp  (cytosol)
   Genes: ABXX02000001_1_355 or ABXX02000003_1_138 or ABXX02000003_1_200 or ABXX02000003_1_322 or ABXX02000005_1_97

21. (3R)-3-Hydroxypalmitoyl-[acyl-carrier-protein] hydro-lyase (rxn05332_c0), EC 2.3.1.85, 2.3.1.86
   R-3-hydroxypalmitoyl-acyl-carrierprotein- <=> H2O + (2E)-Hexadecenoyl-[acp]  (cytosol)
   Genes: ABXX02000001_1_355 or ABXX02000003_1_138 or ABXX02000003_1_200 or ABXX02000003_1_322 or ABXX02000005_1_97

22. Hexadecanoyl-[acyl-carrier protein]:malonyl-CoA C-acyltransferase(decarboxylating, oxoacyl- and enoyl-reducing) (rxn05328_c0), EC 2.3.1.85, 2.3.1.86
   H+ + NADH + (2E)-Hexadecenoyl-[acp] => NAD + hexadecanoyl-acp  (cytosol)
   Genes: ABXX02000001_1_355 or ABXX02000003_1_138 or ABXX02000003_1_200 or ABXX02000003_1_322 or ABXX02000005_1_97

23. (3R)-3-Hydroxybutanoyl-[acyl-carrier-protein] hydro-lyase (rxn05334_c0), EC 2.3.1.85, 2.3.1.86
   (R)-3-Hydroxyoctanoyl-[acyl-carrier protein] => H2O + (2E)-Octenoyl-[acp]  (cytosol)
   Genes: ABXX02000001_1_355 or ABXX02000003_1_138 or ABXX02000003_1_200 or ABXX02000003_1_322 or ABXX02000005_1_97

24. Octanoyl-[acyl-carrier protein]:malonyl-CoA C-acyltransferase(decarboxylating, oxoacyl- and enoyl-reducing) (rxn05325_c0), EC 2.3.1.85, 2.3.1.86
   H+ + NADH + (2E)-Octenoyl-[acp] => NAD + Octanoyl-ACP  (cytosol)
   Genes: ABXX02000001_1_355 or ABXX02000003_1_138 or ABXX02000003_1_200 or ABXX02000003_1_322 or ABXX02000005_1_97

25. Octanoyl-[acyl-carrier protein]:malonyl-[acyl-carrier-protein] C-acyltransferase (decarboxylating) (rxn05343_c0), EC 2.3.1.85, 2.3.1.86
   H+ + Octanoyl-ACP + Malonyl-acyl-carrierprotein- => CO2 + 3-oxodecanoyl-acp + ACP  (cytosol)
   Genes: ABXX02000003_1_138 or ABXX02000003_1_200 or ABXX02000003_1_322 or ABXX02000005_1_97

26. (3R)-3-Hydroxydecanoyl-[acyl-carrier-protein]:NADP+ oxidoreductase (rxn05338_c0), EC 2.3.1.85, 2.3.1.86
   H+ + NADPH + 3-oxodecanoyl-acp => NADP + (R)-3-Hydroxydecanoyl-[acyl-carrier protein]  (cytosol)
   Genes: ABXX02000001_1_355 or ABXX02000003_1_138 or ABXX02000003_1_200 or ABXX02000003_1_322 or ABXX02000005_1_97

27. (3R)-3-Hydroxybutanoyl-[acyl-carrier-protein] hydro-lyase (rxn05333_c0), EC 2.3.1.85, 2.3.1.86
   (R)-3-Hydroxydecanoyl-[acyl-carrier protein] <=> H2O + (2E)-Decenoyl-[acp]  (cytosol)
   Genes: ABXX02000001_1_355 or ABXX02000003_1_138 or ABXX02000003_1_200 or ABXX02000003_1_322 or ABXX02000005_1_97

28. Decanoyl-[acyl-carrier protein]:malonyl-CoA C-acyltransferase(decarboxylating, oxoacyl- and enoyl-reducing) (rxn05327_c0), EC 2.3.1.85, 2.3.1.86
   H+ + NADH + (2E)-Decenoyl-[acp] => NAD + Decanoyl-ACP  (cytosol)
   Genes: ABXX02000001_1_355 or ABXX02000003_1_138 or ABXX02000003_1_200 or ABXX02000003_1_322 or ABXX02000005_1_97

29. Decanoyl-[acyl-carrier protein]:malonyl-[acyl-carrier-protein] C-acyltransferase (decarboxylating) (rxn05348_c0), EC 2.3.1.85, 2.3.1.86
   H+ + Decanoyl-ACP + Malonyl-acyl-carrierprotein- => CO2 + 3-oxododecanoyl-acp + ACP  (cytosol)
   Genes: ABXX02000003_1_138 or ABXX02000003_1_200 or ABXX02000003_1_322 or ABXX02000005_1_97

30. (3R)-3-Hydroxydodecanoyl-[acyl-carrier-protein]:NADP+ oxidoreductase (rxn05340_c0), EC 2.3.1.85, 2.3.1.86
   NADP + D-3-Hydroxydodecanoyl-[acp] <=> H+ + NADPH + 3-oxododecanoyl-acp  (cytosol)
   Genes: ABXX02000001_1_355 or ABXX02000003_1_138 or ABXX02000003_1_200 or ABXX02000003_1_322 or ABXX02000005_1_97

31. fatty-acyl-ACP hydrolase (rxn08433_c0), EC 3.1.2.14
   H2O + Decanoyl-ACP => H+ + ACP + Decanoate  (cytosol)

32. fatty-acid--CoA ligase (decanoate), peroxisomal (rxn09453_c0), EC 6.2.1.2, 6.2.1.3
   ATP + CoA + Decanoate => H+ + AMP + PPi + Decanoyl-CoA  (cytosol)
   Genes: ABXX02000003_1_138 or ABXX02000003_1_200 or ABXX02000003_1_322 or ABXX02000005_1_97

33. fatty-acyl-ACP hydrolase (rxn08438_c0), EC 3.1.2.14
   H2O + Octanoyl-ACP => H+ + ACP + octanoate  (cytosol)

34. octanoyl-CoA ligase (rxn09444_c0), EC 6.2.1.2, 6.2.1.3
   ATP + CoA + octanoate => H+ + AMP + PPi + Octanoyl-CoA  (cytosol)
   Genes: ABXX02000003_1_138 or ABXX02000003_1_200 or ABXX02000003_1_322 or ABXX02000005_1_97

35. (3R)-3-Hydroxypalmitoyl-[acyl-carrier-protein] hydro-lyase (rxn05335_c0), EC 2.3.1.85, 2.3.1.86
   HMA <=> H2O + (2E)-Tetradecenoyl-[acp]  (cytosol)
   Genes: ABXX02000001_1_355 or ABXX02000003_1_138 or ABXX02000003_1_200 or ABXX02000003_1_322 or ABXX02000005_1_97

36. Tetradecanoyl-[acyl-carrier protein]:malonyl-CoA C-acyltransferase(decarboxylating, oxoacyl- and enoyl-reducing) (rxn05323_c0), EC 2.3.1.85, 2.3.1.86
   H+ + NADH + (2E)-Tetradecenoyl-[acp] => NAD + Myristoyl-ACP  (cytosol)
   Genes: ABXX02000001_1_355 or ABXX02000003_1_138 or ABXX02000003_1_200 or ABXX02000003_1_322 or ABXX02000005_1_97

37. Tetradecanoyl-[acyl-carrier protein]:malonyl-[acyl-carrier-protein] C-acyltransferase (decarboxylating) (rxn05344_c0), EC 2.3.1.85, 2.3.1.86
   H+ + Myristoyl-ACP + Malonyl-acyl-carrierprotein- => CO2 + 3-oxohexadecanoyl-acp + ACP  (cytosol)
   Genes: ABXX02000003_1_138 or ABXX02000003_1_200 or ABXX02000003_1_322 or ABXX02000005_1_97

38. (3R)-3-Hydroxypalmitoyl-[acyl-carrier-protein]:NADP+ oxidoreductase (rxn05336_c0), EC 2.3.1.85, 2.3.1.86
   NADP + R-3-hydroxypalmitoyl-acyl-carrierprotein- <=> H+ + NADPH + 3-oxohexadecanoyl-acp  (cytosol)
   Genes: ABXX02000001_1_355 or ABXX02000003_1_138 or ABXX02000003_1_200 or ABXX02000003_1_322 or ABXX02000005_1_97

39. fatty-acyl-ACP hydrolase (rxn08434_c0), EC 3.1.2.14
   H2O + Myristoyl-ACP => H+ + ACP + Myristic acid  (cytosol)

40. acyl-coenzyme A ligase (rxn05736_c0), EC 6.2.1.2, 6.2.1.3
   ATP + CoA + Myristic acid => H+ + AMP + PPi + Myristoyl-CoA  (cytosol)
   Genes: ABXX02000003_1_138 or ABXX02000003_1_200 or ABXX02000003_1_322 or ABXX02000005_1_97

41. (3R)-3-Hydroxybutanoyl-[acyl-carrier protein]:NADP+ oxidoreductase (rxn05339_c0), EC 2.3.1.85, 2.3.1.86
   NADP + (R)-3-Hydroxybutanoyl-[acyl-carrier protein] <=> H+ + NADPH + Acetoacetyl-ACP  (cytosol)
   Genes: ABXX02000001_1_355 or ABXX02000003_1_138 or ABXX02000003_1_200 or ABXX02000003_1_322 or ABXX02000005_1_97

42. Acyl-[acyl-carrier-protein]:malonyl-[acyl-carrier-protein] C-acyltransferase (decarboxylating) (rxn05347_c0), EC 2.3.1.85, 2.3.1.86
   H+ + Malonyl-acyl-carrierprotein- + Acetyl-ACP => CO2 + Acetoacetyl-ACP + ACP  (cytosol)
   Genes: ABXX02000003_1_138 or ABXX02000003_1_200 or ABXX02000003_1_322 or ABXX02000005_1_97

43. fatty-acid-CoA ligase (decanoate transport via vectoral Co-A coupling) (rxn08448_c0), EC 6.2.1.2, 6.2.1.3
   ATP [cytosol] + CoA [cytosol] + H+ [extracellular space] + Decanoate [extracellular space] => 2 H+ [cytosol] + AMP [cytosol] + PPi [cytosol] + Decanoyl-CoA [cytosol]
   Genes: ABXX02000003_1_138 or ABXX02000003_1_200 or ABXX02000003_1_322 or ABXX02000005_1_97

44. fatty-acid-CoA ligase (dodecanoate transport via vectoral Co-A coupling) (rxn08449_c0), EC 6.2.1.2, 6.2.1.3
   ATP [cytosol] + CoA [cytosol] + H+ [extracellular space] + ddca [extracellular space] => 2 H+ [cytosol] + AMP [cytosol] + PPi [cytosol] + Lauroyl-CoA [cytosol]
   Genes: ABXX02000003_1_138 or ABXX02000003_1_200 or ABXX02000003_1_322 or ABXX02000005_1_97

45. fatty-acid-CoA ligase (tetradecanoate transport via vectoral Co-A coupling) (rxn08450_c0), EC 6.2.1.2, 6.2.1.3
   ATP [cytosol] + CoA [cytosol] + H+ [extracellular space] + Myristic acid [extracellular space] => 2 H+ [cytosol] + AMP [cytosol] + PPi [cytosol] + Myristoyl-CoA [cytosol]
   Genes: ABXX02000003_1_138 or ABXX02000003_1_200 or ABXX02000003_1_322 or ABXX02000005_1_97

46. fatty-acid-CoA ligase (tetradecenoate transport via vectoral Co-A coupling) (rxn08451_c0), EC 6.2.1.2, 6.2.1.3
   ATP [cytosol] + CoA [cytosol] + H+ [extracellular space] + tetradecenoate [extracellular space] => H+ [cytosol] + AMP [cytosol] + PPi [cytosol] + Tetradecenoyl-CoA [cytosol]
   Genes: ABXX02000003_1_138 or ABXX02000003_1_200 or ABXX02000003_1_322 or ABXX02000005_1_97

47. fatty-acid-CoA ligase (hexadecanoate transport via vectoral Co-A coupling) (rxn08452_c0), EC 6.2.1.2, 6.2.1.3
   ATP [cytosol] + CoA [cytosol] + H+ [extracellular space] + Palmitate [extracellular space] => 2 H+ [cytosol] + AMP [cytosol] + PPi [cytosol] + Palmitoyl-CoA [cytosol]
   Genes: ABXX02000003_1_138 or ABXX02000003_1_200 or ABXX02000003_1_322 or ABXX02000005_1_97

48. fatty-acid-CoA ligase (hexadecenoate transport via vectoral Co-A coupling) (rxn08453_c0), EC 6.2.1.2, 6.2.1.3
   ATP [cytosol] + CoA [cytosol] + H+ [extracellular space] + hexadecenoate [extracellular space] => H+ [cytosol] + AMP [cytosol] + PPi [cytosol] + Hexadecenoyl-CoA [cytosol]
   Genes: ABXX02000003_1_138 or ABXX02000003_1_200 or ABXX02000003_1_322 or ABXX02000005_1_97

49. fatty-acid-CoA ligase (octadecanoate transport via vectoral Co-A coupling) (rxn08454_c0), EC 6.2.1.2, 6.2.1.3
   ATP [cytosol] + CoA [cytosol] + H+ [extracellular space] + ocdca [extracellular space] => 2 H+ [cytosol] + AMP [cytosol] + PPi [cytosol] + strcoa [cytosol]
   Genes: ABXX02000003_1_138 or ABXX02000003_1_200 or ABXX02000003_1_322 or ABXX02000005_1_97

50. fatty-acid-CoA ligase (octadecenoate transport via vectoral Co-A coupling) (rxn08455_c0), EC 6.2.1.2, 6.2.1.3
   ATP [cytosol] + CoA [cytosol] + H+ [extracellular space] + octadecenoate [extracellular space] => H+ [cytosol] + AMP [cytosol] + PPi [cytosol] + Octadecenoyl-CoA [cytosol]
   Genes: ABXX02000003_1_138 or ABXX02000003_1_200 or ABXX02000003_1_322 or ABXX02000005_1_97

51. fatty-acid-CoA ligase (hexanoate transport via vectoral Co-A coupling) (rxn08456_c0), EC 6.2.1.2, 6.2.1.3
   ATP [cytosol] + CoA [cytosol] + H+ [extracellular space] + Hexanoate [extracellular space] => 2 H+ [cytosol] + AMP [cytosol] + PPi [cytosol] + Hexanoyl-CoA [cytosol]
   Genes: ABXX02000003_1_138 or ABXX02000003_1_200 or ABXX02000003_1_322 or ABXX02000005_1_97

52. fatty-acid-CoA ligase (octanoate transport via vectoral Co-A coupling) (rxn08457_c0), EC 6.2.1.2, 6.2.1.3
   ATP [cytosol] + CoA [cytosol] + H+ [extracellular space] + octanoate [extracellular space] => 2 H+ [cytosol] + AMP [cytosol] + PPi [cytosol] + Octanoyl-CoA [cytosol]
   Genes: ABXX02000003_1_138 or ABXX02000003_1_200 or ABXX02000003_1_322 or ABXX02000005_1_97

53. fatty-acid--CoA ligase (octadecynoate) (rxn09447_c0), EC 6.2.1.2, 6.2.1.3
   ATP + CoA + octadecynoate => AMP + PPi + Octadecynoyl-CoA  (cytosol)
   Genes: ABXX02000003_1_138 or ABXX02000003_1_200 or ABXX02000003_1_322 or ABXX02000005_1_97

54. fatty-acyl-ACP hydrolase (rxn09456_c0), EC 3.1.2.14
   H2O + Octadecanoyl-ACP => H+ + ACP + ocdca  (cytosol)

55. acyl-coenzyme A ligase (rxn09449_c0), EC 6.2.1.2, 6.2.1.3
   ATP + CoA + ocdca => H+ + AMP + PPi + strcoa  (cytosol)
   Genes: ABXX02000003_1_138 or ABXX02000003_1_200 or ABXX02000003_1_322 or ABXX02000005_1_97

56. fatty-acid--CoA ligase (Iso-C16:1) (rxn10019_c0), EC 6.2.1.2, 6.2.1.3
   ATP + CoA + Fatty acid (Iso-C16:1) <=> H+ + AMP + PPi + Iso-C16:1 CoA  (cytosol)
   Genes: ABXX02000003_1_138 or ABXX02000003_1_200 or ABXX02000003_1_322 or ABXX02000005_1_97

57. fatty-acid--CoA ligase (anteiso-C17:1) (rxn10020_c0), EC 6.2.1.2, 6.2.1.3
   ATP + CoA + Fatty acid (Anteiso-C17:1) <=> H+ + AMP + PPi + Anteiso-C17:1 CoA  (cytosol)
   Genes: ABXX02000003_1_138 or ABXX02000003_1_200 or ABXX02000003_1_322 or ABXX02000005_1_97

58. fatty-acid--CoA ligase (Iso-C17:1) (rxn10021_c0), EC 6.2.1.2, 6.2.1.3
   ATP + CoA + Fatty acid (Iso-C17:1) <=> H+ + AMP + PPi + Iso-C17:1 CoA  (cytosol)
   Genes: ABXX02000003_1_138 or ABXX02000003_1_200 or ABXX02000003_1_322 or ABXX02000005_1_97

59. fatty-acid--CoA ligase (Iso-C14:0) (rxn10404_c0), EC 6.2.1.2, 6.2.1.3
   ATP + CoA + fa1 => AMP + PPi + Iso-C14:0 CoA  (cytosol)
   Genes: ABXX02000003_1_138 or ABXX02000003_1_200 or ABXX02000003_1_322 or ABXX02000005_1_97

60. fatty-acid--CoA ligase (anteiso-C15:0) (rxn10405_c0), EC 6.2.1.2, 6.2.1.3
   ATP + CoA + fa4 => AMP + PPi + Anteiso-C15:0 CoA  (cytosol)
   Genes: ABXX02000003_1_138 or ABXX02000003_1_200 or ABXX02000003_1_322 or ABXX02000005_1_97

61. fatty-acid--CoA ligase (Iso-C15:0) (rxn10406_c0), EC 6.2.1.2, 6.2.1.3
   ATP + CoA + fa3 => AMP + PPi + Iso-C15:0 CoA  (cytosol)
   Genes: ABXX02000003_1_138 or ABXX02000003_1_200 or ABXX02000003_1_322 or ABXX02000005_1_97

62. fatty-acid--CoA ligase (Iso-C16:0) (rxn10407_c0), EC 6.2.1.2, 6.2.1.3
   ATP + CoA + fa6 => AMP + PPi + Iso-C16:0 CoA  (cytosol)
   Genes: ABXX02000003_1_138 or ABXX02000003_1_200 or ABXX02000003_1_322 or ABXX02000005_1_97

63. fatty-acid--CoA ligase (Iso-C17:0) (rxn10409_c0), EC 6.2.1.2, 6.2.1.3
   ATP + CoA + fa11 => AMP + PPi + Iso-C17:0 CoA  (cytosol)
   Genes: ABXX02000003_1_138 or ABXX02000003_1_200 or ABXX02000003_1_322 or ABXX02000005_1_97

64. acyl coa transferase (c18:1(c9)) (rxn12282_c0), EC 6.2.1.2, 6.2.1.3
   ATP + CoA + Oleate => H+ + AMP + PPi + cis-octadec-9-enoyl-coa  (cytosol)
   Genes: ABXX02000003_1_138 or ABXX02000003_1_200 or ABXX02000003_1_322 or ABXX02000005_1_97

65. RXN-9548 (rxn34724_c0), EC 3.1.2.14
   H2O + Stearoyl-[acyl-carrier protein] => H+ + ACP + ocdca  (cytosol)

Genes: ABXX02000003_1_138, ABXX02000003_1_200, ABXX02000003_1_322, ABXX02000005_1_97, ABXX02000001_1_355, ABXX02000002_1_415